One subsystem of AGORA2 Enterococcus faecium UAA951, a genome-scale metabolic model of Enterococcus faecium UAA951, version 2.01: 5 reactions and 6 genes.

- 4-Amino-5-hydroxymethyl-2-methylpyrimidine + ATP → 4-Amino-2-methyl-5-phosphomethylpyrimidine + ADP + H+ in the cytosol. hydroxymethylpyrimidine kinase (ATP) (EC 2.7.1.49), encoded by U9I_RS06520.
- 4-Amino-2-methyl-5-phosphomethylpyrimidine + ATP → 2-Methyl-4-amino-5-hydroxymethylpyrimidine diphosphate + ADP in the cytosol. phosphomethylpyrimidine kinase (EC 2.7.4.7), encoded by 1158543.3.1027_18.peg.
- Adenylyl-[ThiS protein] + S-sulfanylcysteine-[IscS protein] + NADPH ⇌ AMP + HS-[IscS protein] + NADP+ + Thiocarboxy-[ThiS protein] in the cytosol. tRNA uracil 4-sulfurtransferase, encoded by 1158543.3.2166_15.peg.
- ATP + L-cysteine + 1-deoxy-D-xylulose 5-phosphate + L-tyrosine → 4-Hydroxy-benzyl alcohol + 4-Methyl-5-(2-phosphoethyl)-thiazole + L-alanine + AMP + CO2 + H2O + H+ + Diphosphate in the cytosol. thiazole phosphate synthesis, encoded by unknown genes and (U9I_RS14175 or U9I_RS11895) and unknown gene.
- ATP + Thiamin → AMP + H+ + Thiamine diphosphate in the cytosol. Thiamin Pyrophosphokinase (Ec 2.7.6.2), encoded by U9I_RS06030.

Subsystem: Thiamine metabolism